Glutathione metabolism in Streptococcus salivarius JIM8777
Subsystem of AGORA 1.03 Streptococcus salivarius JIM8777, a genome-scale metabolic model of Streptococcus salivarius JIM8777. It holds 5 reactions and 5 genes.

- L-cysteinylglycine + H2O -> L-cysteine + Glycine in the cytosol. Alanyl Aminopeptidase (Cys-Gly) (EC 3.4.11.1, 3.4.11.2, 3.4.11.23), encoded by g.26457.CDS.1036 or g.26457.CDS.1902.
- ATP + L-cysteine + L-glutamate(1-) -> ADP + gamma-L-Glutamyl-L-cysteine + H+ + phosphate in the cytosol. Gamma-Glutamylcysteine Synthetase (EC 6.3.2.2), encoded by g.26457.CDS.1856.
- ATP + gamma-L-Glutamyl-L-cysteine + Glycine -> ADP + Reduced glutathione + H+ + phosphate in the cytosol. Glutathione Synthetase (EC 6.3.2.3), encoded by g.26457.CDS.1856.
- 2 Reduced glutathione + Hydrogen peroxide -> Oxidized glutathione + 2 H2O in the cytosol. Glutathione Peroxidase, encoded by g.26457.CDS.1308 or g.26457.CDS.1308.
- 2 Reduced glutathione + NADP+ <-> Oxidized glutathione + H+ + NADPH in the cytosol. glutathione disulfide reductase, encoded by g.26457.CDS.911.